One subsystem of Model Exported from COBRA Toolbox (emilpaulitz/PCM), a genome-scale metabolic model of an organism or community that the file does not name: 11 reactions and 3 genes.

- UDP-alpha-D-galactose [chloroplast] + [GL0201] DG(16:0/18:2(9Z,12Z)), eukaryotic [chloroplastMembrane] => Uridine diphosphate [chloroplast] + H+, proton [chloroplast] + [GL0501] MGDG(16:0/18:2(9Z,12Z)), eukaryotic [chloroplastMembrane]. monogalactosyldiacylglycerol synthase (EC 2.4.1.46), no gene assigned. PMID 11553816.
- O2, oxygen [chloroplast] + 2 H+, proton [chloroplast] + 2 Reduced ferredoxin [chloroplast] + [GL0501] MGDG(18:1(9Z)/18:2(9Z,12Z)) [chloroplastMembrane] => 2 H2O, water [chloroplast] + 2 Oxidized ferredoxin [chloroplast] + [GL0501] MGDG(18:2(9Z,12Z)/18:2(9Z,12Z)) [chloroplastMembrane]. omega-6 fatty acid desaturase, chloroplastic (EC 1.14.19.23), encoded by ATJea_4G37850.
- UDP-alpha-D-galactose [chloroplast] + [GL0501] MGDG(18:2(9Z,12Z)/18:2(9Z,12Z)) [chloroplastMembrane] => Uridine diphosphate [chloroplast] + H+, proton [chloroplast] + [GL0501] DGDG(18:2(9Z,12Z)/18:2(9Z,12Z)) [chloroplastMembrane]. digalactosyldiacylglycerol synthase (EC 2.4.1.241), no gene assigned.
- O2, oxygen [chloroplast] + 2 H+, proton [chloroplast] + 2 Reduced ferredoxin [chloroplast] + [GL0501] MGDG(16:0/18:2(9Z,12Z)), eukaryotic [chloroplastMembrane] => 2 H2O, water [chloroplast] + 2 Oxidized ferredoxin [chloroplast] + [GL0501] MGDG(16:0/18:3(9Z,12Z,15Z)), eukaryotic [chloroplastMembrane]. sn-2 acyl-lipid omega-3 desaturase, chloroplastic (EC 1.14.19.35), encoded by ATJea_3G20040 or ATJea_5G14470. PMID 15545277.
- O2, oxygen [chloroplast] + 2 H+, proton [chloroplast] + 2 Reduced ferredoxin [chloroplast] + [GL0501] MGDG(18:2(9Z,12Z)/18:2(9Z,12Z)) [chloroplastMembrane] => 2 H2O, water [chloroplast] + 2 Oxidized ferredoxin [chloroplast] + [GL0501] MGDG(18:2(9Z,12Z)_18:3(9Z,12Z,15Z)) [chloroplastMembrane]. sn-2 acyl-lipid omega-3 desaturase, chloroplastic (EC 1.14.19.35), encoded by ATJea_3G20040 or ATJea_5G14470. PMID 15545277.
- O2, oxygen [chloroplast] + 2 H+, proton [chloroplast] + 2 Reduced ferredoxin [chloroplast] + [GL0501] MGDG(18:2(9Z,12Z)_18:3(9Z,12Z,15Z)) [chloroplastMembrane] => 2 H2O, water [chloroplast] + 2 Oxidized ferredoxin [chloroplast] + [GL0501] MGDG(18:3(9Z,12Z,15Z)/18:3(9Z,12Z,15Z)) [chloroplastMembrane]. sn-2 acyl-lipid omega-3 desaturase, chloroplastic (EC 1.14.19.35), encoded by ATJea_3G20040 or ATJea_5G14470. PMID 15545277.
- O2, oxygen [chloroplast] + 2 H+, proton [chloroplast] + 2 Reduced ferredoxin [chloroplast] + [GL0501] DGDG(18:1(9Z)_18:2(9Z,12Z)) [chloroplastMembrane] => 2 H2O, water [chloroplast] + 2 Oxidized ferredoxin [chloroplast] + [GL0501] DGDG(18:2(9Z,12Z)/18:2(9Z,12Z)) [chloroplastMembrane]. omega-6 fatty acid desaturase, chloroplastic (EC 1.14.19.23), encoded by ATJea_4G37850.
- O2, oxygen [chloroplast] + 2 H+, proton [chloroplast] + 2 Reduced ferredoxin [chloroplast] + [GL0501] DGDG(18:2(9Z,12Z)/18:2(9Z,12Z)) [chloroplastMembrane] => 2 H2O, water [chloroplast] + 2 Oxidized ferredoxin [chloroplast] + [GL0501] DGDG(18:2(9Z,12Z)_18:3(9Z,12Z,15Z)) [chloroplastMembrane]. sn-2 acyl-lipid omega-3 desaturase, chloroplastic (EC 1.14.19.35), encoded by ATJea_3G20040 or ATJea_5G14470. PMID 15545277.
- O2, oxygen [chloroplast] + 2 H+, proton [chloroplast] + 2 Reduced ferredoxin [chloroplast] + [GL0501] DGDG(18:2(9Z,12Z)_18:3(9Z,12Z,15Z)) [chloroplastMembrane] => 2 H2O, water [chloroplast] + 2 Oxidized ferredoxin [chloroplast] + [GL0501] DGDG(18:3(9Z,12Z,15Z)/18:3(9Z,12Z,15Z)) [chloroplastMembrane]. sn-2 acyl-lipid omega-3 desaturase, chloroplastic (EC 1.14.19.35), encoded by ATJea_3G20040 or ATJea_5G14470. PMID 15545277.
- O2, oxygen [chloroplast] + 2 H+, proton [chloroplast] + 2 Reduced ferredoxin [chloroplast] + [GL0501] DGDG(16:0/18:2(9Z,12Z)), eukaryotic [chloroplastMembrane] => 2 H2O, water [chloroplast] + 2 Oxidized ferredoxin [chloroplast] + [GL0501] DGDG(16:0/18:3(9Z,12Z,15Z)), eukaryotic [chloroplastMembrane]. sn-2 acyl-lipid omega-3 desaturase, chloroplastic (EC 1.14.19.35), encoded by ATJea_3G20040 or ATJea_5G14470. PMID 15545277.
- UDP-alpha-D-galactose [chloroplast] + [GL0201] DG(18:2(9Z,12Z)/18:2(9Z,12Z)) [chloroplastMembrane] => Uridine diphosphate [chloroplast] + H+, proton [chloroplast] + [GL0501] MGDG(18:2(9Z,12Z)/18:2(9Z,12Z)) [chloroplastMembrane]. monogalactosyldiacylglycerol synthase (EC 2.4.1.46), no gene assigned. PMID 11553816.

Subsystem: galactolipid synthesis, eukaryotic pathway